A KEGG organism pathway
Organism: Shewanella sp. Arc9-LZ (Prokaryotes > Bacteria > other Gammaproteobacteria > Shewanella)
Genes are placed on KEGG's reference pathway by orthology. The organism may not use every step.

Genes:
- GUY17_15695: ribonuclease III [K03685; EC 3.1.26.3]
- GUY17_17680: oligoribonuclease [K13288; EC 3.1.-.-]
- GUY17_11390: serine protein kinase RIO [K07178; EC 2.7.11.1]

The pathway described above: Ribosome biogenesis in eukaryotes - Shewanella sp. Arc9-LZ
KEGG pathway shea03008
Class: Genetic Information Processing > Translation

Ribosomes are the cellular factories responsible for making proteins. In eukaryotes, ribosome biogenesis involves the production and correct assembly of four rRNAs and about 80 ribosomal proteins. It requires hundreds of factors not present in the mature particle. In the absence of these proteins, ribosome biogenesis is stalled and cell growth is terminated even under optimal growth conditions. The primary pre-rRNA transcript is assembled into the 90S pre-ribosome, which contains both 40S and 60S assembly factors. Within this complex, the pre-rRNA is cleaved. pre-60S ribosomes are subjected to several sequential processing steps in the nucleoplasm involving numerous assembly intermediates before it is exported to the cytoplasm and matured into the 60S ribosomal subunit. The pre-40S ribosome is matured to the small ribosomal subunit in the cytoplasm by cleavage.
